Purine and Pyrimidine Biosynthesis in an organism or community that the file does not name
Subsystem of E3R01 (sirno/niche_expansion_data), a genome-scale metabolic model of an organism or community that the file does not name. It holds 23 reactions and 21 genes.
The model file names no subsystems; reactions are grouped by the subsystem or pathway that their identifiers have in BiGG, VMH, KEGG or MetaCyc, so a group may be only a fragment of its pathway.

- L-Aspartate + GTP + IMP => N6-(1,2-Dicarboxyethyl)-AMP + GDP + 2 H+ + Phosphate in the cytosol. Adenylosuccinate synthase (EC 6.3.4.4), encoded by SEED_fig_6666666_289140_peg_2116.
- N6-(1,2-Dicarboxyethyl)-AMP <=> AMP + Fumarate in the cytosol. Adenylsuccinate lyase (EC 4.3.2.2), encoded by SEED_fig_6666666_289140_peg_1740.
- (S)-2-[5-Amino-1-(5-phospho-D-ribosyl)imidazole-4-carboxamido]succinate <=> 5-Amino-1-(5-Phospho-D-ribosyl)imidazole-4-carboxamide + Fumarate in the cytosol. Adenylosuccinate lyase (EC 4.3.2.2), encoded by SEED_fig_6666666_289140_peg_1740.
- 10-Formyltetrahydrofolate + 5-Amino-1-(5-Phospho-D-ribosyl)imidazole-4-carboxamide <=> 5-Formamido-1-(5-phospho-D-ribosyl)imidazole-4-carboxamide + 5,6,7,8-Tetrahydrofolate in the cytosol. Phosphoribosylaminoimidazolecarboxamide formyltransferase (EC 2.1.2.3), encoded by SEED_fig_6666666_289140_peg_2322.
- H2O + IMP <=> 5-Formamido-1-(5-phospho-D-ribosyl)imidazole-4-carboxamide in the cytosol. IMP cyclohydrolase (EC 3.5.4.10), encoded by SEED_fig_6666666_289140_peg_2322.
- 10-Formyltetrahydrofolate + N1-(5-Phospho-D-ribosyl)glycinamide <=> N2-Formyl-N1-(5-phospho-D-ribosyl)glycinamide + H+ + 5,6,7,8-Tetrahydrofolate in the cytosol. Phosphoribosylglycinamide formyltransferase (EC 2.1.2.2), encoded by SEED_fig_6666666_289140_peg_131.
- ATP + N2-Formyl-N1-(5-phospho-D-ribosyl)glycinamide + L-Glutamine + H2O => ADP + 2-(Formamido)-N1-(5-phospho-D-ribosyl)acetamidine + L-Glutamate + H+ + Phosphate in the cytosol. Phosphoribosylformylglycinamidine synthase (EC 6.3.5.3), encoded by SEED_fig_6666666_289140_peg_1970.
- ATP + 2-(Formamido)-N1-(5-phospho-D-ribosyl)acetamidine => ADP + 5-amino-1-(5-phospho-D-ribosyl)imidazole + 2 H+ + Phosphate in the cytosol. Phosphoribosylaminoimidazole synthase (EC 6.3.3.1), encoded by SEED_fig_6666666_289140_peg_2725 or SEED_fig_6666666_289140_peg_505.
- L-Aspartate + Carbamoyl phosphate => N-Carbamoyl-L-aspartate + H+ + Phosphate in the cytosol. Aspartate carbamoyltransferase (EC 2.1.3.2), encoded by SEED_fig_6666666_289140_peg_3638.
- (S)-Dihydroorotate + H2O <=> N-Carbamoyl-L-aspartate + H+ in the cytosol. Dihydroorotase (EC 3.5.2.3), encoded by SEED_fig_6666666_289140_peg_2477 or SEED_fig_6666666_289140_peg_600.
- ATP + L-Glutamine + H2O + UTP => ADP + CTP + L-Glutamate + 2 H+ + Phosphate in the cytosol. CTP synthase (glutamine) (EC 6.3.4.2), encoded by SEED_fig_6666666_289140_peg_1055 or SEED_fig_6666666_289140_peg_3432.
- (S)-Dihydroorotate + Ubiquinone-8 => Orotate + Ubiquinol-8 in the cytosol. Dihydoorotic acid dehydrogenase (quinone8), encoded by SEED_fig_6666666_289140_peg_2110.
- Orotidine 5'-phosphate + Diphosphate <=> Orotate + 5-Phospho-alpha-D-ribose 1-diphosphate in the cytosol. Orotate phosphoribosyltransferase (EC 2.4.2.10), encoded by SEED_fig_6666666_289140_peg_2612.
- L-Glutamine + H2O + 5-Phospho-alpha-D-ribose 1-diphosphate => L-Glutamate + Diphosphate + 5-Phospho-beta-D-ribosylamine in the cytosol. Glutamine phosphoribosyldiphosphate amidotransferase (EC 2.4.2.14), encoded by SEED_fig_6666666_289140_peg_190.
- ATP + Glycine + 5-Phospho-beta-D-ribosylamine <=> ADP + N1-(5-Phospho-D-ribosyl)glycinamide + H+ + Phosphate in the cytosol. Phosphoribosylglycinamide synthase (EC 6.3.4.13), encoded by SEED_fig_6666666_289140_peg_505.
- ATP + Formate + N1-(5-Phospho-D-ribosyl)glycinamide => ADP + N2-Formyl-N1-(5-phospho-D-ribosyl)glycinamide + H+ + Phosphate in the cytosol. GAR transformylase-T (EC 2.1.2.-), no gene assigned.
- (S)-Dihydroorotate + Menaquinone 8 => Menaquinol 8 + Orotate in the cytosol. Dihydroorotic acid (menaquinone-8), encoded by SEED_fig_6666666_289140_peg_2110.
- H2O + IMP + NAD+ => H+ + NADH + Xanthosine 5'-phosphate in the cytosol. IMP dehydrogenase (EC 1.1.1.205), encoded by SEED_fig_6666666_289140_peg_124 or SEED_fig_6666666_289140_peg_2058.
- ATP + Ammonium + Xanthosine 5'-phosphate => AMP + GMP + 2 H+ + Diphosphate in the cytosol. GMP synthase (EC 6.3.5.2), encoded by SEED_fig_6666666_289140_peg_1482.
- DATP + GMP <=> DADP + GDP in the cytosol. Guanylate kinase  GMPdATP (EC 2.7.4.8), encoded by SEED_fig_6666666_289140_peg_892.
- ATP + L-Glutamine + H2O + Xanthosine 5'-phosphate => AMP + L-Glutamate + GMP + 2 H+ + Diphosphate in the cytosol. GMP synthase (EC 6.3.5.2), encoded by SEED_fig_6666666_289140_peg_1482.
- H+ + Orotidine 5'-phosphate => CO2 + UMP in the cytosol. Orotidine-5'-phosphate decarboxylase (EC 4.1.1.23), encoded by SEED_fig_6666666_289140_peg_3302.
- 5-amino-1-(5-phospho-D-ribosyl)imidazole-4-carboxylate + L-Aspartate + ATP => (S)-2-[5-Amino-1-(5-phospho-D-ribosyl)imidazole-4-carboxamido]succinate + ADP + H+ + Phosphate in the cytosol. Phosphoribosylaminoimidazolesuccinocarboxamide synthase (EC 6.3.2.6), encoded by SEED_fig_6666666_289140_peg_1032.

Genes: SEED_fig_6666666_289140_peg_1740, SEED_fig_6666666_289140_peg_2116, SEED_fig_6666666_289140_peg_2322, SEED_fig_6666666_289140_peg_3638, SEED_fig_6666666_289140_peg_1055, SEED_fig_6666666_289140_peg_3432, SEED_fig_6666666_289140_peg_2110, SEED_fig_6666666_289140_peg_2477, SEED_fig_6666666_289140_peg_600, SEED_fig_6666666_289140_peg_131, SEED_fig_6666666_289140_peg_892, SEED_fig_6666666_289140_peg_190, SEED_fig_6666666_289140_peg_1482, SEED_fig_6666666_289140_peg_124, SEED_fig_6666666_289140_peg_2058, SEED_fig_6666666_289140_peg_3302, SEED_fig_6666666_289140_peg_2612, SEED_fig_6666666_289140_peg_505, SEED_fig_6666666_289140_peg_2725, SEED_fig_6666666_289140_peg_1032, SEED_fig_6666666_289140_peg_1970